One subsystem of AGORA 1.03 Campylobacter rectus RM3267, a genome-scale metabolic model of Campylobacter rectus RM3267: 11 reactions and 12 genes.

1. 3-deoxy-D-arabino-heptulosonate 7-phosphate synthetase, EC 2.5.1.54
   D-Erythrose 4-phosphate + Water + Phosphoenolpyruvate => 2-Dehydro-3-deoxy-D-arabino-heptonate 7-phosphate + hydrogenphosphate  (cytosol)
   Genes: unknown gene and g.2258.peg.89 and unknown gene

2. 3-dehydroquinate synthase, EC 4.2.3.4
   2-Dehydro-3-deoxy-D-arabino-heptonate 7-phosphate => 3-Dehydroquinate + hydrogenphosphate  (cytosol)
   Genes: g.2258.peg.220

3. 3-dehydroquinate dehydratase, irreversible, EC 4.2.1.10
   3-Dehydroquinate => 3-Dehydroshikimate + Water  (cytosol)
   Genes: g.2258.peg.2024

4. shikimate dehydrogenase, EC 1.1.1.25, 1.1.1.282
   3-Dehydroshikimate + proton + Nicotinamide adenine dinucleotide phosphate - reduced <=> Nicotinamide adenine dinucleotide phosphate + Shikimate  (cytosol)
   Genes: g.2258.peg.1361

5. shikimate kinase, EC 2.7.1.71
   ATP + Shikimate => ADP + proton + Shikimate 5-phosphate  (cytosol)
   Genes: 553218.4.peg.2758

6. 3-phosphoshikimate 1-carboxyvinyltransferase, EC 2.5.1.19
   Phosphoenolpyruvate + Shikimate 5-phosphate <=> 5-O-(1-Carboxyvinyl)-3-phosphoshikimate + hydrogenphosphate  (cytosol)
   Genes: 553218.4.peg.1268

7. chorismate synthase, EC 4.2.3.5
   5-O-(1-Carboxyvinyl)-3-phosphoshikimate => chorismate + hydrogenphosphate  (cytosol)
   Genes: 553218.4.peg.2913

8. chorismate mutase, EC 5.4.99.5
   chorismate => Prephenate  (cytosol)
   Genes: 553218.4.peg.399 or 553218.4.peg.400

9. L-arogenate:2-oxoglutarate aminotransferase
   L-Arogenate + Oxaloacetate <=> L-aspartate(1-) + Prephenate  (cytosol)
   Genes: 553218.4.peg.2711 or 553218.4.peg.398 or 553218.4.peg.455

10. prephenate dehydratase, EC 4.2.1.51, 4.2.1.91
   proton + Prephenate => carbon dioxide + Water + keto-phenylpyruvate  (cytosol)
   Genes: 553218.4.peg.399 or 553218.4.peg.400

11. Phenylalanine Transaminase, EC 2.6.1.1, 2.6.1.5, 2.6.1.57
   2-Oxoglutarate + L-phenylalanine <=> L-glutamate(1-) + keto-phenylpyruvate  (cytosol)
   Genes: 553218.4.peg.398

Subsystem: Phenylalanine metabolism